Exchange and demand reactions in Levilactobacillus brevis
Subsystem of Lactobacillus brevis strain 47f (Tjmoutinho/Lactobacillus), a genome-scale metabolic model of Levilactobacillus brevis. It holds 103 reactions.

Boundary reactions, extracellular, both ways: H+; L-methionine R-oxide; Pb; Glycine; L-alanylglycine; ala-L-Thr-L; ala-L-glu-L; Salicin; Cd2+; GLUM; D-Fructose; H2O; Cu2+; Glycerol-3-phosphate; L-Arabinose; D-Mannitol; Cys-Gly; GLCN; NH3; L-Arginine; Ornithine; Ni2+; Maltose; Nicotinamide ribonucleotide; Glycerol; Gly-Met; Phosphate; L-Methionine; Choline sulfate; Zn2+; Choline; ala-L-asp-L; D-Glucose; Sucrose; Dulcose; 2-keto-3-deoxygluconate; Gly-Phe; D-Serine; L-Glutamate; GABA; L-Serine; Xylose; D-Methionine; L-Aspartate; N-Acetyl-D-glucosamine; Butyro-betaine; Gly-Cys; Ursin; XAN; Gly-Gln; Allantoin; Riboflavin; Sorbitol; D-Alanine; Galactose; Cytosine; Mg; D-Mannose; Thiamin; L-Lysine; BET; Gly-Tyr; fe3; Na+; Mn2+; Co2+; ARSENOBETAINE; L-Methionine S-oxide; Hg2+; Ala-Leu; gly-asp-L; TRHL; HYXN; crotonobetaine; gly-pro-L; Gly-Leu; O2; gly-glu-L; Ala-Gln; Uracil; L-Glutamine; met-L-ala-L; gly-asn-L; K+; LACT; Ala-His; CO2; PAN; L-Isoleucine; meso-2,6-Diaminopimelate; ocdca; L-Tryptophan; Putrescine; Heme; Palmitate; Spermidine; Ca2+; Cl-; Propionate; Folate; Menaquinone 7; L-Valine.
Boundary reactions, cytosol, both ways: Biomass.